1407463.3 (emmamglass/Bacterial_Pathogens_GENRE_Database): Selenocompound metabolism
Organism: Helicobacter pylori BM012S
8 reactions and 15 genes.
The model file names no subsystems; reactions are grouped by the subsystem or pathway that their identifiers have in BiGG, VMH, KEGG or MetaCyc, so a group may be only a fragment of its pathway.
Gene identifiers with a prefix, such as aol:S58_11700, appear to be sequence matches in KEGG and can belong to other species.

reaction | equation | compartment | EC | gene rule | PMID
ATP:selenate adenylyltransferase | Selenate + ATP <-> PPi + Adenylylselenate | cytosol | 2.7.7.4 | aol:S58_11700 or ahu:A6A40_03165 or bra:BRADO1063 or pmob:HG718_01310 or fla:SY85_11130 or ccoi:YSU_00810 | -
Selenocystathionine L-homocysteine-lyase (deaminating) | Selenocystathionine + H2O <-> Selenohomocysteine + NH3 + Pyruvate | cytosol | 4.4.1.8 | heb:U063_0449 | -
5-methyltetrahydropteroyltri-L-glutamate:L-selenohomocysteine Se-methyltransferase | 5-Methyltetrahydropteroyltri-L-glutamate + Selenohomocysteine <-> Tetrahydropteroyltri-L-glutamate + Selenomethionine | cytosol | 2.1.1.13, 2.1.1.14 | daa:AKL17_2636 | -
Selenomethionine:tRNAMet ligase (AMP-forming) | ATP + 2 H+ + Selenomethionine + tRNA(Met) <-> Selenomethionyl-tRNA(Met) + PPi + AMP | cytosol | 6.1.1.10 | heb:U063_1349 | -
Hydrogen selenide:NADP+ oxidoreductase | Selenite + 3 NADPH + 4 H+ <-> 3 H2O + 3 NADP + Selenide | cytosol | 1.8.1.-, 1.8.1.9 | heb:U063_1129 or mhad:B586_16720 or tsh:Tsac_0928 or heb:U063_0187 | -
CHLREDRAFT_179884 aminotransferase-like protein [SP:A8JGE3_CHLRE] | Selenocysteine + AH2 <-> L-Alanine + Selenide + A | cytosol | 4.4.1.16 | hor:Hore_20010 | -
methaneselenol:NADP+ oxidoreductase | Methylselenic acid + 2 NADPH + 3 H+ <-> Methaneselenol + 2 H2O + 2 NADP | cytosol | 1.8.1.9 | heb:U063_1129 or mhad:B586_16720 or tsh:Tsac_0928 or heb:U063_0187 | -
Selenocysteine synthase | Selenophosphate + L-Seryl-tRNA(Sec) <-> L-Selenocysteinyl-tRNA(Sec) + Phosphate + 2 H+ | cytosol | 2.9.1.1 | heb:U063_1534 | -

Genes: aol:S58_11700, ahu:A6A40_03165, bra:BRADO1063, pmob:HG718_01310, fla:SY85_11130, ccoi:YSU_00810, heb:U063_0449, heb:U063_1129, mhad:B586_16720, tsh:Tsac_0928, heb:U063_0187, heb:U063_1349, daa:AKL17_2636, heb:U063_1534, hor:Hore_20010